SRR9220012.asm1 (Gibbons-Lab/2021_microbiome_course_data): Lysine degradation
Organism: an organism or community that the file does not name
3 reactions and 4 genes.
The model file names no subsystems; reactions are grouped by the subsystem or pathway that their identifiers have in BiGG, VMH, KEGG or MetaCyc, so a group may be only a fragment of its pathway.

- Acetoacetate + Butanoyl-CoA => Acetoacetyl-CoA + Butyrate (n-C4:0) in the cytosol. BUTCT2, encoded by k141_59_30 and k141_59_31.
- Glutaryl-CoA mitochondria <=> Crotonoyl-CoA + CO2 + H+ in the cytosol. GCDH, encoded by k141_85_6.
- 2 Oxoadipate + Lipoamide + H+ => S-Glutaryldihydrolipoamide + CO2 in the cytosol. OGDE1, encoded by k141_49_123.

Genes: k141_59_30, k141_59_31, k141_85_6, k141_49_123